# Xylene degradation - Streptococcus agalactiae ILRI112
KEGG pathway sagr00622
Organism: Streptococcus agalactiae ILRI112 (Prokaryotes > Bacteria > Bacilli > Streptococcus)
Derived from the reference map by orthology, which does not show that the pathway is active here.
Class: Metabolism > Xenobiotics biodegradation and metabolism

[Reactions]
- 4-Methylcatechol => 2-Hydroxy-5-methyl-cis,cis-muconic semialdehyde. 4-Methylcatechol + Oxygen <=> 2-Hydroxy-5-methyl-cis,cis-muconic semialdehyde (R05295, EC 1.13.11.2). Catalysed by catechol 2,3-dioxygenase: SAIL_20840.
- 2-Hydroxy-5-methyl-cis,cis-muconate <=> 2-Oxo-5-methyl-cis-muconate (R05389, EC 5.3.2.6). Catalysed by 4-oxalocrotonate tautomerase: 4-oxalocrotonate tautomerase (SAIL_11920).
- 2,3-Dihydroxytoluene => 2-Hydroxy-6-keto-2,4-heptadienoate. 2,3-Dihydroxytoluene + Oxygen <=> 2-Hydroxy-6-keto-2,4-heptadienoate (R04089, EC 1.13.11.2). Catalysed by catechol 2,3-dioxygenase: SAIL_20840.
